Drug metabolism - cytochrome P450 in Odoribacter splanchnicus
Subsystem of 28118.6 (emmamglass/PATHGENN), a genome-scale metabolic model of Odoribacter splanchnicus. It holds 4 reactions and 2 genes.
The model file names no subsystems; reactions are grouped by the subsystem or pathway that their identifiers have in BiGG, VMH, KEGG or MetaCyc, so a group may be only a fragment of its pathway.
The model names genes by KEGG entries, such as bfr:BF1290. These are probably homologs, not this organism's own genes.

- 2-Phenyl-1,3-propanediol monocarbamate + NAD ⇌ 3-Carbamoyl-2-phenylpropionaldehyde + NADH + H+ in the cytosol. 2-phenyl-1,3-propanediol monocarbamate:NAD+ oxidoreductase (EC 1.1.1.1), encoded by bfr:BF1290.
- 4-Hydroxy-5-phenyltetrahydro-1,3-oxazin-2-one + NAD → 5-Phenyl-1,3-oxazinane-2,4-dione + NADH + H+ in the cytosol. 4-hydroxy-5-phenyltetrahydro-1,3-oxazin-2-one:NAD+ oxidoreductase (EC 1.1.1.1), encoded by bfr:BF1290.
- Aldophosphamide + NADH + H+ ⇌ Alcophosphamide + NAD in the cytosol. alcophosphamide:NAD+ oxidoreductase (EC 1.1.1.1), encoded by bfr:BF1290.
- GSH + Aldophosphamide ⇌ 4-Glutathionyl cyclophosphamide + H2O in the cytosol. 4-Glutathionyl Cyclophosphamide Hydrolase (EC 2.5.1.18), encoded by hsi:BOX17_13615.